A KEGG organism pathway
Organism: Halobacterium salinarum NRC-34001 (Prokaryotes > Archaea > Methanobacteriota > Halobacterium)
Derived from the reference map by orthology, which does not show that the pathway is active here.

Genes
  LJ422_02140: proteasome-activating nucleotidase [K03420]
  LJ422_08050: proteasome-activating nucleotidase [K03420]
  psmA (LJ422_00785): archaeal proteasome endopeptidase complex subunit alpha [K03432; EC 3.4.25.1]
  psmB (LJ422_03595): archaeal proteasome endopeptidase complex subunit beta [K03433; EC 3.4.25.1]

This pathway is Proteasome - Halobacterium salinarum NRC-34001.
KEGG pathway hanr03050
Class: Genetic Information Processing > Folding, sorting and degradation
